One subsystem of Aliivibrio_sp_A24_bc68_testmultiplegenomes (TheMEMOLab/SalmonMicrobialGenomeAtlas_SMGA), a genome-scale metabolic model of an organism or community that the file does not name: 30 reactions and 19 genes.

1. 3-deoxy-D-manno-octulosonic-acid 8-phosphate synthease, reversible
   D-Arabinose 5-phosphate + H2O + Phosphoenolpyruvate <=> 3-Deoxy-D-manno-octulosonate 8-phosphate + phosphate  (cytosol)
   Genes: Aliivibrio_sp._A24_bc68__testmultiplegenomes.RAST.CDS.2069

2. 3-deoxy-manno-octulosonate-8-phosphatase, EC 3.1.3.45
   H2O + 3-Deoxy-D-manno-octulosonate 8-phosphate => 3-Deoxy-D-manno-2-octulosonate + phosphate  (cytosol)
   Genes: Aliivibrio_sp._A24_bc68__testmultiplegenomes.RAST.CDS.2479

3. 3-deoxy-manno-octulosonate cytidylyltransferase, EC 2.7.7.38
   CTP + 3-Deoxy-D-manno-2-octulosonate => CMP-3-deoxy-D-manno-octulosonate + Diphosphate  (cytosol)
   Genes: Aliivibrio_sp._A24_bc68__testmultiplegenomes.RAST.CDS.3057

4. 3-deoxy-D-manno-octulosonic acid transferase
   CMP-3-deoxy-D-manno-octulosonate + KDO-lipid IV(A) <=> CMP + H+ + KDO(2)-lipid IV(A)  (cytosol)
   Genes: Aliivibrio_sp._A24_bc68__testmultiplegenomes.RAST.CDS.2727

5. Endotoxin Synthesis (lauroyl transferase), EC 2.3.1.241
   Dodecanoyl-ACP (n-C12:0ACP) + KDO(2)-lipid IV(A) => acyl carrier protein + KDO(2)-lipid IV(A) with laurate  (cytosol)
   Genes: Aliivibrio_sp._A24_bc68__testmultiplegenomes.RAST.CDS.3372 or Aliivibrio_sp._A24_bc68__testmultiplegenomes.RAST.CDS.2743

6. Endotoxin Synthesis (myristoyl transferase), EC 2.3.1.243
   KDO(2)-lipid IV(A) with laurate + Myristoyl-ACP (n-C14:0ACP) => acyl carrier protein + KDO(2)-lipid (A)  (cytosol)
   Genes: Aliivibrio_sp._A24_bc68__testmultiplegenomes.RAST.CDS.810

7. heptosyltransferase I (LPS core synthesis), EC 2.4
   ADP-L-glycero-D-manno-heptose + KDO(2)-lipid (A) => ADP + H+ + heptosyl-kdo2-lipidA  (cytosol)
   Genes: Aliivibrio_sp._A24_bc68__testmultiplegenomes.RAST.CDS.2729

8. heptosyltransferase II (LPS core synthesis), EC 2
   ADP-L-glycero-D-manno-heptose + heptosyl-kdo2-lipidA => ADP + H+ + heptosyl-heptosyl-kdo2-lipidA  (cytosol)
   Genes: Aliivibrio_sp._A24_bc68__testmultiplegenomes.RAST.CDS.2722

9. LPS heptose kinase I (LPS core synthesis)
   ATP + heptosyl-heptosyl-kdo2-lipidA => ADP + H+ + phospho-heptosyl-heptosyl-kdo2-lipidA  (cytosol)

10. heptosyltransferase III (LPS core synthesis)
   ADP-L-glycero-D-manno-heptose + phospho-heptosyl-heptosyl-kdo2-lipidA => ADP + H+ + heptosyl-phospho-heptosyl-heptosyl-kdo2-lipidA  (cytosol)

11. LPS heptose kinase II (LPS core synthesis)
   ATP + heptosyl-phospho-heptosyl-heptosyl-kdo2-lipidA => ADP + H+ + phospho-heptosyl-phospho-heptosyl-heptosyl-kdo2-lipidA  (cytosol)

12. 3-deoxy-D-manno-octulosonic acid transferase III (LPS core biosynthesis)
   CMP-3-deoxy-D-manno-octulosonate + phospho-heptosyl-phospho-heptosyl-heptosyl-kdo2-lipidA => CMP + H+ + kdo-phospho-heptosyl-phospho-heptosyl-heptosyl-kdo2-lipidA  (cytosol)

13. rhamnosyltransferase I (LPS core biosynthesis)
   dTDP-L-rhamnose + kdo-phospho-heptosyl-phospho-heptosyl-heptosyl-kdo2-lipidA => dTDP + H+ + inner core oligosaccharide lipid A (E coli)  (cytosol)

14. glucosyltransferase I (LPS core synthesis)
   inner core oligosaccharide lipid A (E coli) + UDPglucose => glucosyl-inner core oligosaccharide lipid A + H+ + UDP  (cytosol)

15. galactosyltransferase I (LPS core synthesis)
   glucosyl-inner core oligosaccharide lipid A + UDPglucose => galactosyl-glucosyl-inner core oligosaccharide lipid A + H+ + UDP  (cytosol)

16. glucosyltransferase II (LPS core synthesis)
   galactosyl-glucosyl-inner core oligosaccharide lipid A + UDPglucose => glucosyl-galactosyl-glucosyl-inner core oligosaccharide lipid A + H+ + UDP  (cytosol)

17. glucosyltransferase III (LPS core synthesis)
   glucosyl-galactosyl-glucosyl-inner core oligosaccharide lipid A + UDPglucose => glucosyl-glucosyl-galactosyl-glucosyl-inner core oligosaccharide lipid A + H+ + UDP  (cytosol)

18. heptosyltransferase IV (LPS core synthesis), EC 2.4.1.56
   ADP-L-glycero-D-manno-heptose + glucosyl-glucosyl-galactosyl-glucosyl-inner core oligosaccharide lipid A => ADP + core oligosaccharide lipid A + H+  (cytosol)

19. 3-deoxy-D-manno-octulosonic acid transferase, EC 2.4.99.12
   CMP-3-deoxy-D-manno-octulosonate + 2,3,23-Tetrakis(beta-hydroxymyristoyl)-D-glucosaminyl-1,6-beta-D-glucosamine 1,4-bisphosphate => CMP + H+ + KDO-lipid IV(A)  (cytosol)
   Genes: Aliivibrio_sp._A24_bc68__testmultiplegenomes.RAST.CDS.2727

20. sedoheptulose 7-phosphate isomerase (reversible)
   Sedoheptulose 7-phosphate <=> D-Glycero-D-manno-heptose 7-phosphate  (cytosol)
   Genes: Aliivibrio_sp._A24_bc68__testmultiplegenomes.RAST.CDS.677

21. D-glycero-D-manno-heptose 7-phosphate kinase
   ATP + D-Glycero-D-manno-heptose 7-phosphate => ADP + D-Glycero-D-manno-heptose 1,7-bisphosphate + H+  (cytosol)
   Genes: Aliivibrio_sp._A24_bc68__testmultiplegenomes.RAST.CDS.384 or Aliivibrio_sp._A24_bc68__testmultiplegenomes.RAST.CDS.384

22. D-glycero-D-manno-heptose 1,7-bisphosphate phosphatase
   D-Glycero-D-manno-heptose 1,7-bisphosphate + H2O => D-Glycero-D-manno-heptose 1-phosphate + phosphate  (cytosol)
   Genes: Aliivibrio_sp._A24_bc68__testmultiplegenomes.RAST.CDS.2165

23. D-glycero-D-manno-hepose 1-phosphate adenyltransferase, EC 2.7.7.70
   ATP + D-Glycero-D-manno-heptose 1-phosphate + H+ => ADP-D-glycero-D-manno-heptose + Diphosphate  (cytosol)
   Genes: Aliivibrio_sp._A24_bc68__testmultiplegenomes.RAST.CDS.384 or Aliivibrio_sp._A24_bc68__testmultiplegenomes.RAST.CDS.384

24. ADP-D-glycero-D-manno-heptose epimerase, EC 5.1.3.20
   ADP-D-glycero-D-manno-heptose => ADP-L-glycero-D-manno-heptose  (cytosol)
   Genes: Aliivibrio_sp._A24_bc68__testmultiplegenomes.RAST.CDS.2720

25. dTDP-4-dehydrorhamnose reductase, reversible
   dTDP-4-dehydro-6-deoxy-L-mannose(2-) + H+ + NADPH <=> dTDP-L-rhamnose + NADP+  (cytosol)

26. UDP-3-O-acetylglucosamine deacetylase, EC 3.5.1.108
   H2O + UDP-3-O-(3-hydroxytetradecanoyl)-N-acetylglucosamine => Acetate + UDP-3-O-(3-hydroxytetradecanoyl)-D-glucosamine  (cytosol)
   Genes: Aliivibrio_sp._A24_bc68__testmultiplegenomes.RAST.CDS.422

27. UDP-3-O-(3-hydroxymyristoyl)glucosamine acyltransferase, EC 2.3.1.191
   (R)-3-Hydroxytetradecanoyl-[acyl-carrier protein] + UDP-3-O-(3-hydroxytetradecanoyl)-D-glucosamine => acyl carrier protein + H+ + UDP-2,3-bis(3-hydroxytetradecanoyl)glucosamine  (cytosol)
   Genes: Aliivibrio_sp._A24_bc68__testmultiplegenomes.RAST.CDS.657 or Aliivibrio_sp._A24_bc68__testmultiplegenomes.RAST.CDS.3790

28. Lipid A disaccaride synthase, EC 2.4.1.182
   2,3-Bis(3-hydroxytetradecanoyl)-beta-D-glucosaminyl 1-phosphate + UDP-2,3-bis(3-hydroxytetradecanoyl)glucosamine => H+ + Lipid A Disaccharide + UDP  (cytosol)
   Genes: Aliivibrio_sp._A24_bc68__testmultiplegenomes.RAST.CDS.660

29. Tetraacyldisaccharide 4kinase, EC 2.7.1.130
   ATP + Lipid A Disaccharide => ADP + H+ + 2,3,23-Tetrakis(beta-hydroxymyristoyl)-D-glucosaminyl-1,6-beta-D-glucosamine 1,4-bisphosphate  (cytosol)
   Genes: Aliivibrio_sp._A24_bc68__testmultiplegenomes.RAST.CDS.3055

30. UDP-sugar hydrolase, EC 3.6.1.54
   H2O + UDP-2,3-bis(3-hydroxytetradecanoyl)glucosamine => 2 H+ + 2,3-Bis(3-hydroxytetradecanoyl)-beta-D-glucosaminyl 1-phosphate + UMP  (cytosol)
   Genes: Aliivibrio_sp._A24_bc68__testmultiplegenomes.RAST.CDS.1022

Genes: Aliivibrio_sp._A24_bc68__testmultiplegenomes.RAST.CDS.2720, Aliivibrio_sp._A24_bc68__testmultiplegenomes.RAST.CDS.2727, Aliivibrio_sp._A24_bc68__testmultiplegenomes.RAST.CDS.3372, Aliivibrio_sp._A24_bc68__testmultiplegenomes.RAST.CDS.2743, Aliivibrio_sp._A24_bc68__testmultiplegenomes.RAST.CDS.810, Aliivibrio_sp._A24_bc68__testmultiplegenomes.RAST.CDS.384, Aliivibrio_sp._A24_bc68__testmultiplegenomes.RAST.CDS.2165, Aliivibrio_sp._A24_bc68__testmultiplegenomes.RAST.CDS.2729, Aliivibrio_sp._A24_bc68__testmultiplegenomes.RAST.CDS.2722, Aliivibrio_sp._A24_bc68__testmultiplegenomes.RAST.CDS.3057, Aliivibrio_sp._A24_bc68__testmultiplegenomes.RAST.CDS.2479, Aliivibrio_sp._A24_bc68__testmultiplegenomes.RAST.CDS.2069, Aliivibrio_sp._A24_bc68__testmultiplegenomes.RAST.CDS.660, Aliivibrio_sp._A24_bc68__testmultiplegenomes.RAST.CDS.677, Aliivibrio_sp._A24_bc68__testmultiplegenomes.RAST.CDS.3055, Aliivibrio_sp._A24_bc68__testmultiplegenomes.RAST.CDS.657, Aliivibrio_sp._A24_bc68__testmultiplegenomes.RAST.CDS.3790, Aliivibrio_sp._A24_bc68__testmultiplegenomes.RAST.CDS.422, Aliivibrio_sp._A24_bc68__testmultiplegenomes.RAST.CDS.1022

Subsystem: Lipopolysaccharide biosynthesis